1680.104 (emmamglass/ProbioticsAndWomensHealth): Pentose phosphate pathway
Organism: Bifidobacterium adolescentis
15 reactions and 18 genes.
The model file names no subsystems; reactions are grouped by the subsystem or pathway that their identifiers have in BiGG, VMH, KEGG or MetaCyc, so a group may be only a fragment of its pathway.
The model names genes by KEGG entries, such as bcat:BBCT_1295. These are probably homologs, not this organism's own genes.

1. ATP:(R)-glycerate 2-phosphotransferase, EC 2.7.1.-, 2.7.1.165, 2.7.1.31
   Glycerate + ATP <=> 2-Phospho-D-glycerate + ADP + H+  (cytosol)
   Genes: bcat:BBCT_1295

2. Ribokinase, EC 2.7.1.15
   D-Ribose + ATP <=> ADP + H+ + ribose-5-phosphate  (cytosol)
   Genes: phau:PH4a_17015 or badl:BADO_1533 or mbj:KQ51_01759

3. 5-phosphoribose pyrophosphorylase, EC 2.7.6.1
   ATP + ribose-5-phosphate <=> AMP + H+ + PRPP  (cytosol)
   Genes: bad:BAD_0898 or bado:BBMN23_1637

4. 5-phosphoribose isomerase, EC 5.3.1.6
   ribose-5-phosphate <=> D-Ribulose5-phosphate  (cytosol)
   Genes: bad:BAD_0361

5. Phosphogluconate Dehydrogenase (Decarboxylating), EC 1.1.1.351, 1.1.1.44
   6-Phospho-D-gluconate + NADP <=> D-Ribulose5-phosphate + NADPH + CO2  (cytosol)
   Genes: badl:BADO_0671 or bado:BBMN23_0221

6. Erythrose-4-Phosphate Epimerase, EC 5.1.3.1
   D-Ribulose5-phosphate <=> D-Xylulose5-phosphate  (cytosol)
   Genes: badl:BADO_0842

7. Transketolase, EC 2.2.1.1
   D-Xylulose5-phosphate + alpha-D-Ribose 5-phosphate <=> Sedoheptulose7-phosphate + Glyceraldehyde3-phosphate  (cytosol)
   Genes: bad:BAD_0829

8. D-Fructose 6-phosphate:D-glyceraldehyde-3-phosphate glycolaldehyde transferase, EC 2.2.1.1
   D-Xylulose5-phosphate + D-Erythrose4-phosphate <=> 6-O-phosphonato-beta-D-fructofuranose + Glyceraldehyde3-phosphate  (cytosol)
   Genes: bad:BAD_0829

9. Transaldolase, EC 2.2.1.2
   Glyceraldehyde3-phosphate + Sedoheptulose7-phosphate <=> D-fructose-6-phosphate + D-Erythrose4-phosphate  (cytosol)
   Genes: bad:BAD_0830

10. D-Xylulose 5-Phosphate D-Glyceraldehyde-3-Phosphate-Lyase (Adding Phosphate; Acetyl-Phosphate-Forming), EC 4.1.2.22, 4.1.2.9
   Phosphate + D-Xylulose5-phosphate => H2O + Glyceraldehyde3-phosphate + Acetylphosphate  (cytosol)
   Genes: bad:BAD_0687

11. Deoxyribokinase, EC 2.7.1.15
   deoxyribose-5-phosphate + ADP + H+ <=> Thyminose + ATP  (cytosol)
   Genes: phau:PH4a_17015 or badl:BADO_1533 or mbj:KQ51_01759

12. Gluconokinase, EC 2.7.1.12
   GLCN + ATP <=> ADP + H+ + 6-Phospho-D-gluconate  (cytosol)
   Genes: bad:BAD_0199

13. 6-Phosphogluconolactonase, EC 3.1.1.31
   6-phospho-D-glucono-1-5-lactone + H2O <=> H+ + 6-Phospho-D-gluconate  (cytosol)
   Genes: bado:BBMN23_0691

14. Phosphoglucomutase, EC 5.4.2.2, 5.4.2.7
   Ribose 1-phosphate <=> alpha-D-Ribose 5-phosphate  (cytosol)
   Genes: scou:SCORR_v1c07590 or badl:BADO_0371

15. 6-phosphoglucose dehydrogenase, EC 1.1.1.49
   NADP + beta-D-Glucose 6-phosphate <=> NADPH + H+ + 6-phospho-D-glucono-1-5-lactone  (cytosol)
   Genes: bado:BBMN23_0693